One subsystem of EMBL GEMs Microbacterium oleivorans NBRC 103075, a genome-scale metabolic model of Microbacterium oleivorans NBRC 103075: 3 reactions and 2 genes.
The model file names no subsystems; reactions are grouped by the subsystem or pathway that their identifiers have in BiGG, VMH, KEGG or MetaCyc, so a group may be only a fragment of its pathway.

- L-Homoserine + NAD+ ⇌ L-Aspartate 4-semialdehyde + H+ + NADH in the cytosol. HSDx (EC 1.1.1.3), encoded by WP_060916400.1.
- L-Allo-threonine → Acetaldehyde + Glycine in the cytosol. L-allo-Threonine Aldolase (EC 4.1.2.5), encoded by WP_060915011.1.
- L-Threonine → Acetaldehyde + Glycine in the cytosol. Threonine aldolase (EC 4.1.2.5), encoded by WP_060915011.1.

Genes: WP_060916400.1, WP_060915011.1

Subsystem: Glycine, serine, alanine, and threonine metabolism